AGORA2 Enterococcus faecium Com15: N-glycan degradation
Organism: Enterococcus faecium Com15
7 reactions and 16 genes.

- alpha-L-Fucoside + Water <=> L-fucose + alcohol in the cytosol. alpha-L-fucoside fucohydrolase, encoded by EFWG_RS14875 or WP_025477315.1 or WP_025477295.1 or WP_002315575.1.
- CMP-N-acetyl-beta-neuraminate(2-) + alpha-N-acetylneuraminosyl-(2->3)-beta-D-galactosyl-(1->4)-beta-D-glucosylceramide(1-) <=> CMP + GD3 + proton in the cytosol. CMP-N-acetylneuraminate:alpha-N-acetylneuraminyl-2,3-beta-D-galactoside alpha-2,8-N-acetylneuraminyltransferase, encoded by EFWG_RS12285.
- alpha-N-Acetylneuraminyl-2,3-beta-D-galactosyl-R + CMP-N-acetyl-beta-neuraminate(2-) <=> alpha-N-Acetylneuraminyl-2,8-alpha-N-acetylneuraminyl-2,3-beta-D- galactosyl-R + CMP + proton in the cytosol. CMP-N-acetylneuraminate:alpha-N-acetylneuraminyl-2,3-beta-D-galactoside alpha-2,8-N-acetylneuraminyltransferase, encoded by EFWG_RS12285.
- N-acetylneuraminate + GT1b <=> GQ1 + Water in the cytosol. Acylneuraminyl hydrolase, encoded by EFWG_RS05765 or EFWG_RS16970 or EFWG_RS15165 or WP_002316011.1 or WP_002313409.1 or EFWG_RS10965 or EFWG_RS05775.
- N-acetylneuraminate + D-galactosyl-N-acylsphingosine + proton <=> N-Acetylneuraminyl-Galactosylceramide + Water in the cytosol. Acylneuraminyl hydrolase, encoded by EFWG_RS05775 or EFWG_RS10965 or WP_002313409.1 or WP_002316011.1 or EFWG_RS15165 or EFWG_RS16970 or EFWG_RS05765.
- D-Fuconate <=> 2-Dehydro-3-deoxy-D-fuconate + Water in the cytosol. D-Fuconate hydro-lyase, encoded by WP_002315561.1.
- ganglioside GM1 + Water <=> N-Acetyl-D-galactosaminyl-1,4-beta-N-acetylneuraminyl-2,3-alpha-D- galactosyl-1,4-beta-D-glucosylceramide + D-Galactose in the cytosol. D-Galactosyl-N-acetyl-D-galactosaminyl-(N-acetylneuraminyl)-D- galactosyl-D-glucosylceramide galactohydrolase, encoded by WP_025477234.1 or WP_002314864.1 or WP_002315676.1.